One subsystem of AA6 (Toepfer-Lab/C7-maize-syncom), a genome-scale metabolic model of an organism or community that the file does not name: 12 reactions and 12 genes.
The model file names no subsystems; reactions are grouped by the subsystem or pathway that their identifiers have in BiGG, VMH, KEGG or MetaCyc, so a group may be only a fragment of its pathway.

- Sedoheptulose 1,7-bisphosphate <-> Dihydroxyacetone phosphate + D-Erythrose 4-phosphate in the cytosol. Sedoheptulose 1,7-bisphosphate D-glyceraldehyde-3-phosphate-lyase (EC 4.1.2.13), encoded by WP_079216745.1. Rhea 30167, 30168; KEGG R01829; MetaNetX MNXR99461.
- Glyceraldehyde 3-phosphate + Sedoheptulose 7-phosphate <-> D-Erythrose 4-phosphate + D-Fructose 6-phosphate in the cytosol. Transaldolase (EC 2.2.1.2), encoded by WP_079216297.1. Rhea 17053, 17054; KEGG R01827; MetaNetX MNXR104715.
- D-Erythrose 4-phosphate + D-Xylulose 5-phosphate <-> D-Fructose 6-phosphate + Glyceraldehyde 3-phosphate in the cytosol. Transketolase (EC 2.2.1.1), encoded by WP_079215828.1 or (WP_079217022.1 and WP_079217023.1). Rhea 27626, 27627; KEGG R01830; MetaNetX MNXR104869.
- Alpha-D-Ribose 5-phosphate + D-Xylulose 5-phosphate <-> Glyceraldehyde 3-phosphate + Sedoheptulose 7-phosphate in the cytosol. Transketolase (EC 2.2.1.1), encoded by WP_079215828.1 or (WP_079217022.1 and WP_079217023.1). MetaNetX MNXR104868.
- D-Glucose 6-phosphate + NADP+ <-> 6-phospho-D-glucono-1,5-lactone + H+ + NADPH in the cytosol. Glucose 6-phosphate dehydrogenase (EC 1.1.1.363, 1.1.1.49), encoded by WP_079216295.1. Rhea 15841, 15842; KEGG R00835; MetaNetX MNXR99907.
- 6-phospho-D-glucono-1,5-lactone + H2O -> 6-Phospho-D-gluconate + H+ in the cytosol. 6-phosphogluconolactonase (EC 3.1.1.31), encoded by WP_122984473.1. Rhea 12556, 12557; KEGG R02035; MetaNetX MNXR102539.
- 6-Phospho-D-gluconate -> 2-Dehydro-3-deoxy-D-gluconate 6-phosphate + H2O in the cytosol. 6-phosphogluconate dehydratase (EC 4.2.1.12), encoded by WP_079216291.1. Rhea 17277, 17278; KEGG R02036; MetaNetX MNXR97898.
- 2-Dehydro-3-deoxy-D-gluconate 6-phosphate -> Glyceraldehyde 3-phosphate + Pyruvate in the cytosol. 2-dehydro-3-deoxy-phosphogluconate aldolase (EC 4.1.2.14, 4.1.2.55), encoded by WP_079216289.1. Rhea 17089, 17090; KEGG R05605; MetaNetX MNXR97897.
- D-Glucose 6-phosphate <-> Beta D glucose 6 phosphate in the cytosol. Glucose 6 phosphate isomerase (EC 5.1.3.15, 5.3.1.9), encoded by WP_079216293.1. MetaNetX MNXR99909.
- Beta D glucose 6 phosphate + NADP+ -> 6-phospho-D-glucono-1,5-lactone + H+ + NADPH in the cytosol. Beta-D-Glucose-6-phosphate NADP+ 1-oxoreductase (EC 1.1.1.363, 1.1.1.49), encoded by WP_079216295.1. KEGG R02736; MetaNetX MNXR99903.
- Alpha-D-Ribose 5-phosphate <-> D-Ribulose 5-phosphate in the cytosol. Ribose-5-phosphate isomerase (EC 5.3.1.6), encoded by WP_079218689.1. MetaNetX MNXR104084.
- D-Ribulose 5-phosphate <-> D-Xylulose 5-phosphate in the cytosol. Ribulose 5-phosphate 3-epimerase (EC 5.1.3.1), encoded by WP_079218251.1. Rhea 13677, 13678; KEGG R01529; MetaNetX MNXR104083.

Genes: WP_079216289.1, WP_079216291.1, WP_079216745.1, WP_079216295.1, WP_079216293.1, WP_122984473.1, WP_079218251.1, WP_079218689.1, WP_079216297.1, WP_079215828.1, WP_079217022.1, WP_079217023.1

Subsystem: Pentose phosphate pathway